Chlorocyclohexane and chlorobenzene degradation - Paraburkholderia sp. PGU19
KEGG pathway papg00361
Organism: Paraburkholderia sp. PGU19 (Prokaryotes > Bacteria > Betaproteobacteria > Burkholderiales)
Derived from the reference map by orthology, which does not show that the pathway is active here.
Only part of this genome's gene assignments is listed here.
Class: Metabolism > Xenobiotics biodegradation and metabolism

Reactions
* 4-Chlorocatechol => 3-Chloro-cis,cis-muconate. 4-Chlorocatechol + Oxygen <=> 3-Chloro-cis,cis-muconate (R04258, EC 1.13.11.1). Catalysed by catechol 1,2-dioxygenase: catA (PPGU19_055380).
* Tetrachlorocatechol => Tetrachloro-cis,cis-muconate. Tetrachlorocatechol + Oxygen <=> Tetrachloro-cis,cis-muconate (R09134, EC 1.13.11.1). Catalysed by catechol 1,2-dioxygenase: catA.
